Pathway: Two-component system - Hyphomicrobium sp. 1Nfss2.1
KEGG pathway hyph02020
Organism: Hyphomicrobium sp. 1Nfss2.1 (Prokaryotes > Bacteria > Alphaproteobacteria > Hyphomicrobium)
Projected from a reference pathway through KEGG orthologs, so not all of it need apply to this organism.
Only part of this genome's gene assignments is listed here.
Class: Environmental Information Processing > Signal transduction

[Interactions and regulation (reference wiring, genes placed by orthology)]
- Key: -> activation, -| inhibition, => induced expression, =| repressed expression, --- binding, -+- dissociation, ..> indirect effect, -/- lost interaction, ... state change.
- Orthophosphate is linked to HNF_2853 [phoR] (relation type not given)
- L-Noradrenaline/L-Adrenaline -> qseC
- qseC -> qseB (phosphorylation)
- qseB => flaC; motA
- glnD -> glnB
- glnB -> ntrB
- ntrB -> ntrC (phosphorylation)
- ntrC => glnT/glnII
- Nitrogen is linked to ntrB and ntrY (relation type not given)
- ntrY -> ntrX (phosphorylation)
- ntrX => nifA
- L-Noradrenaline/L-Adrenaline is linked to qseC (relation type not given)
- cheA -> cheB (phosphorylation)
- pleD is linked to 3',5'-Cyclic diGMP (relation type not given)

[Genes]
- narI (HNF_3828): nitrate reductase gamma subunit [K00374; EC 1.7.5.1, 1.7.99.-]
- fixP (HNF_0850): cytochrome c oxidase cbb3-type subunit III [K00406]
- ccoP (HNF_3515): cytochrome c oxidase cbb3-type subunit III [K00406]
- HNF_3514: cytochrome c oxidase cbb3-type subunit IV [K00407]
- HNF_1544: ubiquinol-cytochrome c reductase cytochrome b subunit [K00412]
- petC (HNF_1543): ubiquinol-cytochrome c reductase cytochrome c1 subunit [K00413]
- HNF_2801: cytochrome bd ubiquinol oxidase subunit I [K00425; EC 7.1.1.7]
- cheR (HNF_3013): chemotaxis protein methyltransferase CheR [K00575; EC 2.1.1.80]
- glnD (HNF_2270): [protein-PII] uridylyltransferase [K00990; EC 2.7.7.59]
- HNF_2757: alkaline phosphatase [K01077; EC 3.1.3.1]
- glsA (HNF_1081): glutaminase [K01425; EC 3.5.1.2]
- mcl (HNF_2430): citrate lyase subunit beta / citryl-CoA lyase [K01644; EC 4.1.3.34]
- glnT (HNF_0004): glutamine synthetase [K01915; EC 6.3.1.2]
- glnII (HNF_1080): glutamine synthetase [K01915; EC 6.3.1.2]
- glnT (HNF_3246): glutamine synthetase [K01915; EC 6.3.1.2]
- flaC (HNF_2996): flagellin [K02406]
- flaC (HNF_2997): flagellin [K02406]
- flaC (HNF_2998): flagellin [K02406]
- pleD (HNF_1308): two-component system, cell cycle response regulator [K02488; EC 2.7.7.65]
- motA (HNF_2980): chemotaxis protein MotA [K02556]
- nifA (HNF_2588): Nif-specific regulatory protein [K02584]
- HNF_1636: pilus assembly protein Flp/PilA [K02651]
- rpoN (HNF_1857): RNA polymerase sigma-54 factor [K03092]
- cheA (HNF_3015): two-component system, chemotaxis family, sensor kinase CheA [K03407; EC 2.7.13.3]
- cheB (HNF_3012): two-component system, chemotaxis family, protein-glutamate methylesterase/glutaminase [K03412; EC 3.1.1.61, 3.5.1.44]
- glnB (HNF_1224): nitrogen regulatory protein P-II 1 [K04751]
- htrA (HNF_4122): serine protease Do [K04771; EC 3.4.21.107]
- HNF_3979: triphosphoribosyl-dephospho-CoA synthase [K05966; EC 2.4.2.52]
- HNF_4176: transmembrane sensor [K07165]
- fecR (HNF_4179): transmembrane sensor [K07165]
- HNF_1164: fimbrial chaperone protein [K07346]
- HNF_2853: two-component system, OmpR family, phosphate regulon sensor histidine kinase PhoR [K07636; EC 2.7.13.3]
- qseC (HNF_0133): two-component system, OmpR family, sensor histidine kinase QseC [K07645; EC 2.7.13.3]
- ompR (HNF_1491): two-component system, OmpR family, phosphate regulon response regulator OmpR [K07659]
- qseB (HNF_0135): two-component system, OmpR family, response regulator QseB [K07666]
- kdpE (HNF_0906): DNA-binding transcriptional activator KdpE [K07667]
- ntrB (HNF_0346): two-component system, NtrC family, nitrogen regulation sensor histidine kinase GlnL [K07708; EC 2.7.13.3]
- ntrC (HNF_0347): two-component system, NtrC family, nitrogen regulation response regulator GlnG [K07712]
- cusA (HNF_2695): copper/silver efflux system protein [K07787]
- cusB (HNF_2694): membrane fusion protein, copper/silver efflux system [K07798]
- mdtA (HNF_1738): membrane fusion protein, multidrug efflux system [K07799]
- ddpX (HNF_1604): zinc D-Ala-D-Ala dipeptidase [K08641; EC 3.4.13.22]
- HNF_1896: TRAP-type transport system periplasmic protein [K11688]
- takP (HNF_2093): TRAP-type transport system periplasmic protein [K11688]
- dctP (HNF_3485): TRAP-type transport system periplasmic protein [K11688]
- HNF_3882: outer membrane protein [K12340]
- cpdR (HNF_2020): two-component system, cell cycle response regulator CpdR [K13589]
- ntrY (HNF_0348): two-component system, NtrC family, nitrogen regulation sensor histidine kinase NtrY [K13598; EC 2.7.13.3]
- ntrX (HNF_0349): two-component system, NtrC family, nitrogen regulation response regulator NtrX [K13599]
- chvG (HNF_1678): two-component system, OmpR family, sensor histidine kinase ChvG [K14980; EC 2.7.13.3]
- HNF_1120: tyrosine-protein kinase Etk/Wzc [K16692; EC 2.7.10.3]
